# Pyruvate metabolism - Geminocystis sp. NIES-3709
KEGG pathway gen00620
Organism: Geminocystis sp. NIES-3709 (Prokaryotes > Bacteria > Cyanobacteriota > Geminocystis)
Projected from a reference pathway through KEGG orthologs, so not all of it need apply to this organism.
Class: Metabolism > Carbohydrate metabolism

Pyruvate oxidation, pyruvate => acetyl-CoA (module M00307, complete in this genome):
Step 1: Pyruvate + Thiamin diphosphate => 2-(alpha-Hydroxyethyl)thiamine diphosphate. Pyruvate + Thiamin diphosphate <=> 2-(alpha-Hydroxyethyl)thiamine diphosphate + CO2 (R00014, EC 1.2.4.1). Catalysed by pyruvate dehydrogenase E1 component subunit alpha: GM3709_1602; pyruvate dehydrogenase E1 component subunit beta: GM3709_1104.
Step 2: 2-(alpha-Hydroxyethyl)thiamine diphosphate + Enzyme N6-(lipoyl)lysine <=> [Dihydrolipoyllysine-residue acetyltransferase] S-acetyldihydrolipoyllysine + Thiamin diphosphate (R03270, EC 1.2.4.1). Catalysed by pyruvate dehydrogenase E1 component subunit alpha: GM3709_1602; pyruvate dehydrogenase E1 component subunit beta: GM3709_1104.
Step 3: [Dihydrolipoyllysine-residue acetyltransferase] S-acetyldihydrolipoyllysine <=> Acetyl-CoA + Enzyme N6-(dihydrolipoyl)lysine. Acetyl-CoA + Enzyme N6-(dihydrolipoyl)lysine <=> CoA + [Dihydrolipoyllysine-residue acetyltransferase] S-acetyldihydrolipoyllysine (R02569, EC 2.3.1.12). Catalysed by pyruvate dehydrogenase E2 component (dihydrolipoyllysine-residue acetyltransferase): GM3709_1338.
  Alternative to steps 1-3: Pyruvate => Acetyl-CoA. Pyruvate + CoA + NAD+ <=> Acetyl-CoA + CO2 + NADH + H+ (R00209, EC 1.2.1.104). Catalysed by pyruvate dehydrogenase E1 component subunit alpha: GM3709_1602; pyruvate dehydrogenase E1 component subunit beta: GM3709_1104; dihydrolipoyl dehydrogenase: GM3709_2122; pyruvate dehydrogenase E2 component (dihydrolipoyllysine-residue acetyltransferase): GM3709_1338.
Step 4: Enzyme N6-(dihydrolipoyl)lysine <=> Enzyme N6-(lipoyl)lysine. Enzyme N6-(dihydrolipoyl)lysine + NAD+ <=> Enzyme N6-(lipoyl)lysine + NADH + H+ (R07618, EC 1.8.1.4). Catalysed by dihydrolipoyl dehydrogenase: GM3709_2122.

CAM (Crassulacean acid metabolism), dark (module M00168, complete in this genome):
Step 1: Phosphoenolpyruvate + CO2 => Oxaloacetate. Orthophosphate + Oxaloacetate <=> H2O + Phosphoenolpyruvate + CO2 (R00345, EC 4.1.1.31). Catalysed by phosphoenolpyruvate carboxylase: GM3709_2448.
Step 2: Oxaloacetate <=> (S)-Malate. (S)-Malate + NAD+ <=> Oxaloacetate + NADH + H+ (R00342, EC 1.1.1.37). Catalysed by malate dehydrogenase: GM3709_1605.

Further reactions:
  Acetyl phosphate <=> Acetate. ATP + Acetate <=> ADP + Acetyl phosphate (R00315, EC 2.7.2.1). Catalysed by acetate kinase: GM3709_1165.
  Pyruvate <=> Phosphoenolpyruvate. ATP + Pyruvate + H2O <=> AMP + Phosphoenolpyruvate + Orthophosphate (R00199, EC 2.7.9.2). Catalysed by pyruvate, water dikinase: GM3709_345.
  Phosphoenolpyruvate => Pyruvate. ATP + Pyruvate <=> ADP + Phosphoenolpyruvate (R00200, EC 2.7.1.40). Catalysed by pyruvate kinase: GM3709_3046.
  Acetate <=> Acetyl adenylate. ATP + Acetate <=> Diphosphate + Acetyl adenylate (R00316, EC 6.2.1.1). Catalysed by acetyl-CoA synthetase: GM3709_2038.
  Acetyl adenylate <=> Acetyl-CoA. Acetyl adenylate + CoA <=> AMP + Acetyl-CoA (R00236, EC 6.2.1.1). Catalysed by acetyl-CoA synthetase: GM3709_2038.
  (S)-Malate <=> Pyruvate. (S)-Malate + NAD+ <=> Pyruvate + CO2 + NADH + H+ (R00214, EC 1.1.1.38). Catalysed by malate dehydrogenase (oxaloacetate-decarboxylating): GM3709_2668.
  Acetyl-CoA => Malonyl-CoA. ATP + Acetyl-CoA + HCO3- <=> ADP + Orthophosphate + Malonyl-CoA (R00742, EC 6.4.1.2). Catalysed by acetyl-CoA carboxylase, biotin carboxylase subunit: GM3709_2361; acetyl-CoA carboxylase carboxyl transferase subunit alpha: GM3709_1140; acetyl-CoA carboxylase carboxyl transferase subunit beta: GM3709_1352; acetyl-CoA carboxylase biotin carboxyl carrier protein: GM3709_3413.
  Acetyl-CoA => alpha-Isopropylmalate. alpha-Isopropylmalate + CoA <=> Acetyl-CoA + 3-Methyl-2-oxobutanoic acid + H2O (R01213, EC 2.3.3.13). Catalysed by 2-isopropylmalate synthase: GM3709_14, GM3709_1837.
  Phosphoenolpyruvate => Pyruvate. Nucleoside triphosphate + Pyruvate <=> NDP + Phosphoenolpyruvate (R02320, EC 2.7.1.40). Catalysed by pyruvate kinase: GM3709_3046.
  (S)-Malate <=> Fumarate. (S)-Malate <=> Fumarate + H2O (R01082, EC 4.2.1.2). Catalysed by fumarate hydratase, class II: GM3709_592.
  (S)-Lactate <=> Pyruvate. (S)-Lactate + NAD+ <=> Pyruvate + NADH + H+ (R00703, EC 1.1.1.27). Catalysed by L-lactate dehydrogenase: GM3709_638.
  Acetaldehyde <=> Acetyl-CoA. Acetaldehyde + CoA + NAD+ <=> Acetyl-CoA + NADH + H+ (R00228, EC 1.2.1.10). Catalysed by acetaldehyde dehydrogenase / alcohol dehydrogenase: GM3709_1211.
  Ethanol <=> Acetaldehyde. Ethanol + NAD+ <=> Acetaldehyde + NADH + H+ (R00754, EC 1.1.1.1). Catalysed by S-(hydroxymethyl)glutathione dehydrogenase / alcohol dehydrogenase: GM3709_62; acetaldehyde dehydrogenase / alcohol dehydrogenase: GM3709_1211.
  (R)-S-Lactoylglutathione => (R)-Lactate. (R)-S-Lactoylglutathione + H2O <=> Glutathione + (R)-Lactate (R01736, EC 3.1.2.6). Catalysed by hydroxyacylglutathione hydrolase: GM3709_1950.
  (R)-S-Lactoylglutathione <=> Methylglyoxal. (R)-S-Lactoylglutathione <=> Glutathione + Methylglyoxal (R02530, EC 4.4.1.5). Catalysed by lactoylglutathione lyase: GM3709_2876.

Modules complete in this genome:
  CAM (Crassulacean acid metabolism), dark (M00168)
  Pyruvate oxidation, pyruvate => acetyl-CoA (M00307)
